One subsystem of 1207470.4 (emmamglass/Bacterial_Pathogens_GENRE_Database), a genome-scale metabolic model of Streptococcus pyogenes M1 476: 17 reactions and 22 genes.
The model file names no subsystems; reactions are grouped by the subsystem or pathway that their identifiers have in BiGG, VMH, KEGG or MetaCyc, so a group may be only a fragment of its pathway.
Identifiers like spy:SPy_2189 are KEGG genes, often of other species, which seem to stand in for this genome's matching genes.

- L-Serine ⇌ Dehydroalanine + H2O in the cytosol. L-Serine hydro-lyase (deaminating) (EC 4.3.1.17), encoded by spy:SPy_2189 or spy:SPy_2190.
- 4-methylthio 2-oxobutyrate + L-Glutamate ⇌ L-Methionine + 2-Oxoglutarate in the cytosol. 2-keto-4-methylthiobutyrate transamination (EC 2.6.1.5, 2.6.1.57), encoded by mdv:C5Q96_00430.
- H2O + ATP + L-Methionine → Phosphate + PPi + S-Adenosyl-L-methionine + H+ in the cytosol. Methionine Adenosyltransferase (EC 2.5.1.6), encoded by spy:SPy_1359 or spy:SPy_0538.
- S-Adenosyl-L-methionine + DNA cytosine ⇌ S-Adenosyl-homocysteine + DNA 5-methylcytosine + H+ in the cytosol. DNA (cytosine-5-)-methyltransferase (EC 2.1.1.37), encoded by ank:AnaeK_3948 or sgq:SGLAD_v1c04160 or rch:RUM_11950 or spy:SPy_1077.
- H2O + S-Adenosyl-homocysteine ⇌ S-Ribosylhomocysteine + Adenine in the cytosol. S-Adenosyl-L-homocysteine homocysteinylribohydrolase (EC 3.2.2.9), encoded by spy:SPy_0447.
- 5-Methylthioadenosine + H2O ⇌ 5-Methylthio-D-ribose + Adenine in the cytosol. 5'-methylthioadenosine nucleosidase (EC 3.2.2.16, 3.2.2.9), encoded by spy:SPy_0447.
- S-Ribosylhomocysteine → N-(3-Oxododecanoyl)homoserine lactone + Homocysteine in the cytosol. S-(5-deoxy-D-ribos-5-yl)-L-homocysteine homocysteine-lyase[(4S)-4,5-dihydroxypentan-2,3-dione-forming] (EC 4.4.1.21), encoded by spy:SPy_1642.
- 5-Methyltetrahydrofolate + Homocysteine ⇌ L-Methionine + Tetrahydrofolate in the cytosol. 5-Methyltetrahydrofolate:L-homocysteine S-methyltransferase (EC 2.1.1.13), encoded by daa:AKL17_2636.
- H2O + L-Methionine + trdox ⇌ L-Methionine S-oxide + trdrd in the cytosol. L-methionine:oxidized-thioredoxin S-oxidoreductase (EC 1.8.4.13, 1.8.4.14), encoded by spy:SPy_1365.
- L-Cystine + H2O ⇌ Thiocysteine + NH3 + Pyruvate in the cytosol. L-Cystine L-Cysteine-Lyase (Deaminating) (EC 4.4.1.1, 4.4.1.8), encoded by spym:M1GAS476_0186 or spi:MGAS10750_Spy0152 or fia:NA23_01565.
- Mercaptopyruvate + Sulfite ⇌ Pyruvate + H2S2O3 in the cytosol. 3-Mercaptopyruvate:cyanide sulfurtransferase (EC 2.8.1.2), encoded by frx:F7310_00590.
- (2R)-2-azaniumyl-4-{[(2R)-2-azaniumyl-2-carboxylatoethyl]sulfanyl}butanoate + H2O → NH3 + Pyruvate + Homocysteine in the cytosol. Beta-cystathionase (EC 4.4.1.8), encoded by spym:M1GAS476_0186 or spi:MGAS10750_Spy0152 or fia:NA23_01565.
- 3-Mercaptolactate + NAD ⇌ NADH + H+ + Mercaptopyruvate in the cytosol. 3-Mercaptolactate:NAD+ oxidoreductase (EC 1.1.1.27), encoded by spy:SPy_1151.
- Acetyl-CoA + L-Serine ⇌ CoA + O-Acetyl-L-serine in the cytosol. Serine Acetyltransferase (EC 2.3.1.30), encoded by spy:SPy_1944 or mpl:Mpal_1220.
- H2S + O-Acetyl-L-serine → Acetate + L-Cysteine in the cytosol. Cysteine Synthase (EC 2.5.1.47, 2.5.1.65), encoded by spy:SPy_1618.
- H2O + L-Cysteine → NH3 + Pyruvate + H+ + H2S in the cytosol. L-Cysteine Hydrogen-Sulfide-Lyase (Deaminating; Pyruvate-Forming) (EC 4.1.99.1, 4.4.1.1, 4.4.1.28), encoded by spym:M1GAS476_0186 or spi:MGAS10750_Spy0152 or fia:NA23_01565.
- O-Acetyl-L-homoserine + H2S → Acetate + Homocysteine in the cytosol. O-Acetyl-L-Homoserine:Hydrogen Sulfide S-(3-Amino-3-Carboxypropyl)Transferase (EC 2.5.1.49, 4.2.99.10), encoded by mbry:B1812_01580.

Subsystem: Cysteine and methionine metabolism